# Nucleotide metabolism - Arthrobacter zhaoxinii
KEGG pathway azx01232
Organism: Arthrobacter zhaoxinii (Prokaryotes > Bacteria > Actinomycetota > Arthrobacter)
Derived from the reference map by orthology, which does not show that the pathway is active here.
Class: Pathway map

[Deoxyribonucleotide biosynthesis, ADP/GDP/CDP/UDP => dATP/dGTP/dCTP/dUTP (module M00053, complete in this genome)]
1. ADP => dADP. dADP + Thioredoxin disulfide + H2O <=> Thioredoxin + ADP (R02017, EC 1.17.4.1). Catalysed by ribonucleoside-diphosphate reductase alpha chain: nrdE (N2K95_09745); ribonucleoside-diphosphate reductase beta chain: nrdF (N2K95_09740).
2. dADP <=> dATP. ATP + dADP <=> ADP + dATP (R01137, EC 2.7.4.6). Catalysed by nucleoside-diphosphate kinase: ndk (N2K95_09885).
3. New starting compound: GDP => dGDP. dGDP + Thioredoxin disulfide + H2O <=> GDP + Thioredoxin (R02019, EC 1.17.4.1). Catalysed by ribonucleoside-diphosphate reductase alpha chain: nrdE; ribonucleoside-diphosphate reductase beta chain: nrdF.
4. dGDP <=> dGTP. ATP + dGDP <=> ADP + dGTP (R01857, EC 2.7.4.6). Catalysed by nucleoside-diphosphate kinase: ndk.
5. New starting compound: CDP => dCDP. dCDP + Thioredoxin disulfide + H2O <=> Thioredoxin + CDP (R02024, EC 1.17.4.1). Catalysed by ribonucleoside-diphosphate reductase alpha chain: nrdE; ribonucleoside-diphosphate reductase beta chain: nrdF.
6. dCDP <=> dCTP. ATP + dCDP <=> ADP + dCTP (R02326, EC 2.7.4.6). Catalysed by nucleoside-diphosphate kinase: ndk.
7. New starting compound: UDP <=> dUDP. dUDP + Thioredoxin disulfide + H2O <=> Thioredoxin + UDP (R02018, EC 1.17.4.1). Catalysed by ribonucleoside-diphosphate reductase alpha chain: nrdE; ribonucleoside-diphosphate reductase beta chain: nrdF.
8. dUDP <=> dUTP. ATP + dUDP <=> ADP + dUTP (R02331, EC 2.7.4.6). Catalysed by nucleoside-diphosphate kinase: ndk.

[Pyrimidine deoxyribonucleotide biosynthesis, UDP => dTTP (module M00938, complete in this genome)]
1. UDP <=> dUDP. Reaction R02018 (nrdE, nrdF), as in step 7 of module M00053.
2. dUDP <=> dUTP. Reaction R02331 (ndk), as in step 8 of module M00053.
3. dUTP => dUMP. dUTP + H2O <=> dUMP + Diphosphate (R02100, EC 3.6.1.23). Catalysed by dUTP diphosphatase: dut (N2K95_06635).
4. dUMP => dTMP. dUMP + 5,10-Methylenetetrahydrofolate <=> Dihydrofolate + dTMP (R02101, EC 2.1.1.45). Catalysed by thymidylate synthase: N2K95_12905.
5. dTMP => dTDP. ATP + dTMP <=> ADP + dTDP (R02094, EC 2.7.4.9). Catalysed by dTMP kinase: tmk (N2K95_02400).
6. dTDP <=> dTTP. ATP + dTDP <=> ADP + dTTP (R02093, EC 2.7.4.6). Catalysed by nucleoside-diphosphate kinase: ndk.

[Guanine ribonucleotide biosynthesis, IMP => GDP,GTP (module M00050, complete in this genome)]
1. IMP => Xanthosine 5'-phosphate. IMP + NAD+ + H2O <=> Xanthosine 5'-phosphate + NADH + H+ (R01130, EC 1.1.1.205). Catalysed by IMP dehydrogenase: N2K95_12365, guaB (N2K95_12370).
2. Xanthosine 5'-phosphate => GMP. ATP + Xanthosine 5'-phosphate + Ammonia <=> AMP + Diphosphate + GMP (R01230, EC 6.3.5.2). Catalysed by GMP synthase (glutamine-hydrolysing): N2K95_10360, guaA (N2K95_12340). Alternatively: ATP + Xanthosine 5'-phosphate + L-Glutamine + H2O <=> AMP + Diphosphate + GMP + L-Glutamate (R01231, EC 6.3.5.2). Catalysed by GMP synthase (glutamine-hydrolysing): N2K95_10360, guaA.
3. GMP <=> GDP. ATP + GMP <=> ADP + GDP (R00332, EC 2.7.4.8). Catalysed by guanylate kinase: gmk (N2K95_09150).
4. GDP <=> GTP. ATP + GDP <=> ADP + GTP (R00330, EC 2.7.4.6). Catalysed by nucleoside-diphosphate kinase: ndk.

[Pyrimidine ribonucleotide biosynthesis, UMP => UDP/UTP,CDP/CTP (module M00052, complete in this genome)]
1. UMP <=> UDP. ATP + UMP <=> ADP + UDP (R00158, EC 2.7.4.22). Catalysed by uridylate kinase: pyrH (N2K95_05280).
2. UDP <=> UTP. ATP + UDP <=> ADP + UTP (R00156, EC 2.7.4.6). Catalysed by nucleoside-diphosphate kinase: ndk.
3. UTP => CTP. ATP + UTP + Ammonia <=> ADP + Orthophosphate + CTP (R00571, EC 6.3.4.2). Catalysed by CTP synthase: N2K95_05960. Alternatively: ATP + UTP + L-Glutamine + H2O <=> ADP + Orthophosphate + CTP + L-Glutamate (R00573, EC 6.3.4.2). Catalysed by CTP synthase: N2K95_05960.
4. CTP <=> CDP. ATP + CDP <=> ADP + CTP (R00570, EC 2.7.4.6). Catalysed by nucleoside-diphosphate kinase: ndk.

[Adenine ribonucleotide degradation, AMP => Urate (module M00958, complete in this genome)]
1. AMP => IMP. Reaction R00181. No gene is listed for this step.
2. IMP => Inosine. IMP + H2O <=> Inosine + Orthophosphate (R01126, EC 3.1.3.5). Catalysed by 5'-nucleotidase: N2K95_00875.
3. From the substrate of step 1: AMP => Adenosine. AMP + H2O <=> Adenosine + Orthophosphate (R00183, EC 3.1.3.5). Catalysed by 5'-nucleotidase: N2K95_00875.
4. Adenosine => Inosine. Adenosine + H2O <=> Inosine + Ammonia (R01560, EC 3.5.4.4). Catalysed by adenosine deaminase: N2K95_04260; purine-nucleoside/S-methyl-5'-thioadenosine phosphorylase / adenosine deaminase: pgeF (N2K95_06260).
5. Inosine <=> Hypoxanthine. Inosine + Orthophosphate <=> Hypoxanthine + alpha-D-Ribose 1-phosphate (R01863, EC 2.4.2.1). Catalysed by purine-nucleoside phosphorylase: N2K95_04890; purine-nucleoside/S-methyl-5'-thioadenosine phosphorylase / adenosine deaminase: pgeF.
6. Hypoxanthine => Xanthine. Hypoxanthine + NAD+ + H2O <=> Xanthine + NADH + H+ (R01768, EC 1.17.1.4). Catalysed by xanthine dehydrogenase YagR molybdenum-binding subunit: N2K95_15575; xanthine dehydrogenase YagS FAD-binding subunit: N2K95_15570; xanthine dehydrogenase YagT iron-sulfur-binding subunit: N2K95_15565.
7. Xanthine => Urate. Xanthine + NAD+ + H2O <=> Urate + NADH + H+ (R02103, EC 1.17.1.4). Catalysed by xanthine dehydrogenase YagR molybdenum-binding subunit: N2K95_15575; xanthine dehydrogenase YagS FAD-binding subunit: N2K95_15570; xanthine dehydrogenase YagT iron-sulfur-binding subunit: N2K95_15565.

[Adenine ribonucleotide biosynthesis, IMP => ADP,ATP (module M00049, complete in this genome)]
1. IMP => N6-(1,2-Dicarboxyethyl)-AMP. GTP + IMP + L-Aspartate <=> GDP + Orthophosphate + N6-(1,2-Dicarboxyethyl)-AMP (R01135, EC 6.3.4.4). Catalysed by adenylosuccinate synthase: N2K95_00915.
2. N6-(1,2-Dicarboxyethyl)-AMP => AMP. N6-(1,2-Dicarboxyethyl)-AMP <=> Fumarate + AMP (R01083, EC 4.3.2.2). Catalysed by adenylosuccinate lyase: purB (N2K95_15515).
3. AMP <=> ADP. ATP + AMP <=> 2 ADP (R00127, EC 2.7.4.3). Catalysed by adenylate kinase: N2K95_12560.
4. ADP <=> ATP. ATP + NDP <=> ADP + Nucleoside triphosphate (R00331, EC 2.7.4.6). Catalysed by nucleoside-diphosphate kinase: ndk.

[Guanine ribonucleotide degradation, GMP => Urate (module M00959, partly present)]
1. GMP => Guanosine. GMP + H2O <=> Guanosine + Orthophosphate (R01227, EC 3.1.3.5). Catalysed by 5'-nucleotidase: N2K95_00875.
2. Guanosine <=> Guanine. Guanosine + Orthophosphate <=> Guanine + alpha-D-Ribose 1-phosphate (R02147, EC 2.4.2.1). Catalysed by purine-nucleoside phosphorylase: N2K95_04890; purine-nucleoside/S-methyl-5'-thioadenosine phosphorylase / adenosine deaminase: pgeF.
3. Guanine => Xanthine. Reaction R01676. No gene is listed for this step.
4. Xanthine => Urate. Reaction R02103 (N2K95_15575, N2K95_15570, N2K95_15565), as in step 7 of module M00958.

[Further reactions]
* Adenine <=> AMP. AMP + Diphosphate <=> Adenine + 5-Phospho-alpha-D-ribose 1-diphosphate (R00190, EC 2.4.2.7). Catalysed by adenine phosphoribosyltransferase: N2K95_05900.
* Adenine => Hypoxanthine. Adenine + H2O <=> Hypoxanthine + Ammonia (R01244, EC 3.5.4.2). Catalysed by adenine deaminase: N2K95_09290.
* Hypoxanthine => IMP. IMP + Diphosphate <=> Hypoxanthine + 5-Phospho-alpha-D-ribose 1-diphosphate (R01132, EC 2.4.2.8). Catalysed by hypoxanthine phosphoribosyltransferase: hpt (N2K95_00440).
* dGTP => Deoxyguanosine. dGTP + H2O <=> Deoxyguanosine + Triphosphate (R01856, EC 3.1.5.1). Catalysed by dGTPase: N2K95_05200.
* dGMP => Deoxyguanosine. dGMP + H2O <=> Deoxyguanosine + Orthophosphate (R01968, EC 3.1.3.5). Catalysed by 5'-nucleotidase: N2K95_00875.
* Deoxyguanosine <=> Guanine. Deoxyguanosine + Orthophosphate <=> Guanine + 2-Deoxy-D-ribose 1-phosphate (R01969, EC 2.4.2.1). Catalysed by purine-nucleoside phosphorylase: N2K95_04890.
* Guanine => GMP. GMP + Diphosphate <=> Guanine + 5-Phospho-alpha-D-ribose 1-diphosphate (R01229, EC 2.4.2.8). Catalysed by hypoxanthine phosphoribosyltransferase: hpt.
* dGMP <=> dGDP. ATP + dGMP <=> ADP + dGDP (R02090, EC 2.7.4.8). Catalysed by guanylate kinase: gmk.
* Uracil => UMP. UMP + Diphosphate <=> Uracil + 5-Phospho-alpha-D-ribose 1-diphosphate (R00966, EC 2.4.2.9). Catalysed by uracil phosphoribosyltransferase: upp (N2K95_01995); pyrimidine operon attenuation protein / uracil phosphoribosyltransferase: pyrR (N2K95_09190).
* UMP => Uridine. UMP + H2O <=> Uridine + Orthophosphate (R00963, EC 3.1.3.5). Catalysed by 5'-nucleotidase: N2K95_00875.
* Uridine => Uracil. Uridine + H2O <=> Uracil + D-Ribose (R01080, EC 3.2.2.3). Catalysed by inosine/uridine nucleosidase: N2K95_02615.
* CMP => Cytidine. CMP + H2O <=> Cytidine + Orthophosphate (R00511, EC 3.1.3.5). Catalysed by 5'-nucleotidase: N2K95_00875.
* CMP <=> CDP. ATP + CMP <=> ADP + CDP (R00512, EC 2.7.4.25). Catalysed by CMP/dCMP kinase: cmk (N2K95_06050).
* Cytidine => Uridine. Cytidine + H2O <=> Uridine + Ammonia (R01878, EC 3.5.4.5). Catalysed by cytidine deaminase: N2K95_04245, N2K95_08775.
* dUMP => dUDP. ATP + dUMP <=> ADP + dUDP (R02098, EC 2.7.4.9). Catalysed by dTMP kinase: tmk.
* dUMP => Deoxyuridine. dUMP + H2O <=> Deoxyuridine + Orthophosphate (R02102, EC 3.1.3.5). Catalysed by 5'-nucleotidase: N2K95_00875.
* Deoxyuridine => dUMP. ATP + Deoxyuridine <=> ADP + dUMP (R02099, EC 2.7.1.21). Catalysed by thymidine kinase: N2K95_06615.
* dCMP => Deoxycytidine. dCMP + H2O <=> Deoxycytidine + Orthophosphate (R01664, EC 3.1.3.5). Catalysed by 5'-nucleotidase: N2K95_00875.
* dCMP <=> dCDP. ATP + dCMP <=> ADP + dCDP (R01665, EC 2.7.4.25). Catalysed by CMP/dCMP kinase: cmk.
* Deoxycytidine => Deoxyuridine. Deoxycytidine + H2O <=> Deoxyuridine + Ammonia (R02485, EC 3.5.4.5). Catalysed by cytidine deaminase: N2K95_04245, N2K95_08775.
* dCTP => dUTP. dCTP + H2O <=> dUTP + Ammonia (R02325, EC 3.5.4.13). Catalysed by dCTP deaminase: dcd (N2K95_13970).
* dTMP => Thymidine. dTMP + H2O <=> Thymidine + Orthophosphate (R01569, EC 3.1.3.5). Catalysed by 5'-nucleotidase: N2K95_00875.
* Thymidine => dTMP. ATP + Thymidine <=> ADP + dTMP (R01567, EC 2.7.1.21). Catalysed by thymidine kinase: N2K95_06615.
* Thymidine <=> Thymine. Thymidine + Orthophosphate <=> Thymine + 2-Deoxy-D-ribose 1-phosphate (R01570, EC 2.4.2.4). Catalysed by thymidine phosphorylase: N2K95_04250.
* dTTP => dTMP. dTTP + H2O <=> dTMP + Diphosphate (R11323, EC 3.6.1.-). Catalysed by nucleoside triphosphate pyrophosphatase: N2K95_04915.
* Inosine => Hypoxanthine. Inosine + H2O <=> Hypoxanthine + D-Ribose (R01770, EC 3.2.2.2). Catalysed by inosine/uridine nucleosidase: N2K95_02615.
* Adenosine <=> Adenine. Adenosine + Orthophosphate <=> Adenine + alpha-D-Ribose 1-phosphate (R01561, EC 2.4.2.1). Catalysed by purine-nucleoside phosphorylase: N2K95_04890; purine-nucleoside/S-methyl-5'-thioadenosine phosphorylase / adenosine deaminase: pgeF.
* Xanthine => Xanthosine 5'-phosphate. Xanthosine 5'-phosphate + Diphosphate <=> Xanthine + 5-Phospho-alpha-D-ribose 1-diphosphate (R02142, EC 2.4.2.8). Catalysed by hypoxanthine phosphoribosyltransferase: hpt.
* Xanthosine 5'-phosphate => Xanthosine. Xanthosine 5'-phosphate + H2O <=> Xanthosine + Orthophosphate (R02719, EC 3.1.3.5). Catalysed by 5'-nucleotidase: N2K95_00875.
* Xanthosine <=> Xanthine. Xanthosine + Orthophosphate <=> Xanthine + alpha-D-Ribose 1-phosphate (R02297, EC 2.4.2.1). Catalysed by purine-nucleoside phosphorylase: N2K95_04890.
* UTP => UMP. UTP + H2O <=> UMP + Diphosphate (R00662, EC 3.6.1.-). Catalysed by nucleoside triphosphate pyrophosphatase: N2K95_04915.
* CTP => CMP. CTP + H2O <=> CMP + Diphosphate (R00515, EC 3.6.1.-). Catalysed by nucleoside triphosphate pyrophosphatase: N2K95_04915.
* XTP => Xanthosine 5'-phosphate. XTP + H2O <=> Xanthosine 5'-phosphate + Diphosphate (R02720, EC 3.6.1.66). Catalysed by XTP/dITP diphosphohydrolase: rdgB (N2K95_10935).
* dIDP <=> dITP. ATP + dIDP <=> ADP + dITP (R03530, EC 2.7.4.6). Catalysed by nucleoside-diphosphate kinase: ndk.
* dITP => 2'-Deoxyinosine 5'-phosphate. dITP + H2O <=> 2'-Deoxyinosine 5'-phosphate + Diphosphate (R03531, EC 3.6.1.66). Catalysed by XTP/dITP diphosphohydrolase: rdgB.
* 2'-Deoxyinosine 5'-phosphate => Deoxyinosine. 2'-Deoxyinosine 5'-phosphate + H2O <=> Deoxyinosine + Orthophosphate (R12958, EC 3.1.3.5). Catalysed by 5'-nucleotidase: N2K95_00875.
* Deoxyinosine <=> Hypoxanthine. Deoxyinosine + Orthophosphate <=> Hypoxanthine + 2-Deoxy-D-ribose 1-phosphate (R02748, EC 2.4.2.1). Catalysed by purine-nucleoside phosphorylase: N2K95_04890.
* IDP <=> ITP. ATP + IDP <=> ADP + ITP (R00722, EC 2.7.4.6). Catalysed by nucleoside-diphosphate kinase: ndk.
* dAMP <=> dADP. ATP + dAMP <=> ADP + dADP (R01547, EC 2.7.4.3). Catalysed by adenylate kinase: N2K95_12560.
* dAMP => Deoxyadenosine. dAMP + H2O <=> Deoxyadenosine + Orthophosphate (R02088, EC 3.1.3.5). Catalysed by 5'-nucleotidase: N2K95_00875.
* Deoxyadenosine => Deoxyinosine. Deoxyadenosine + H2O <=> Deoxyinosine + Ammonia (R02556, EC 3.5.4.4). Catalysed by adenosine deaminase: N2K95_04260.
* Deoxyadenosine <=> Adenine. Deoxyadenosine + Orthophosphate <=> Adenine + 2-Deoxy-D-ribose 1-phosphate (R02557, EC 2.4.2.1). Catalysed by purine-nucleoside phosphorylase: N2K95_04890.

[Modules complete in this genome]
* Adenine ribonucleotide biosynthesis, IMP => ADP,ATP (M00049)
* Guanine ribonucleotide biosynthesis, IMP => GDP,GTP (M00050)
* Pyrimidine ribonucleotide biosynthesis, UMP => UDP/UTP,CDP/CTP (M00052)
* Deoxyribonucleotide biosynthesis, ADP/GDP/CDP/UDP => dATP/dGTP/dCTP/dUTP (M00053)
* Pyrimidine deoxyribonucleotide biosynthesis, UDP => dTTP (M00938)
* Adenine ribonucleotide degradation, AMP => Urate (M00958)
